KBase model GCF_000017105.1: Biotin metabolism
Organism: Coxiella burnetii Dugway 5J108-111
3 reactions and 3 genes.
The model file names no subsystems; reactions are grouped by the subsystem or pathway that their identifiers have in BiGG, VMH, KEGG or MetaCyc, so a group may be only a fragment of its pathway.

1. 6-Carboxyhexanoyl-CoA:L-alanine C-carboxyhexanoyltransferase (decarboxylating) (rxn02297_c0), EC 2.3.1.47
   L-Alanine + H+ + Pimeloyl-CoA -> CoA + CO2 + 8-Amino-7-oxononanoate  (cytosol)
   Genes: CBUD_RS05205

2. S-Adenosyl-L-methionine:8-amino-7-oxononanoate aminotransferase (rxn02312_c0), EC 2.6.1.62
   S-Adenosyl-L-methionine + 8-Amino-7-oxononanoate <-> 7-8-Diaminononanoate + S-Adenosyl-4-methylthio-2-oxobutanoate  (cytosol)
   Genes: CBUD_RS05195

3. 7,8-Diaminononanoate:carbon-dioxide cyclo-ligase (rxn02277_c0), EC 6.3.3.3
   ATP + CO2 + 7-8-Diaminononanoate -> ADP + Phosphate + 3 H+ + Dethiobiotin  (cytosol)
   Genes: CBUD_RS05220

Genes: CBUD_RS05195, CBUD_RS05220, CBUD_RS05205